1241616.6 (emmamglass/PATHGENN), a genome-scale metabolic model of Staphylococcus aureus subsp. aureus DSM 20231: subsystems with one or two reactions
The model file names no subsystems; reactions are grouped by the subsystem or pathway that their identifiers have in BiGG, VMH, KEGG or MetaCyc, so a group may be only a fragment of its pathway.
Identifiers like ava:Ava_2443 are KEGG genes, often of other species, which seem to stand in for this genome's matching genes.

Butirosin and neomycin biosynthesis
- NADPH + H+ + FMN ⇌ NADP + FMNH2 in the cytosol. FMN reductase (EC 1.5.1.-, 1.5.1.29, 1.5.1.38), encoded by ava:Ava_2443 or sam:MW0316 or vne:CFK40_00455 or sac:SACOL0453.

Naphthalene degradation
- (2-Naphthyl)methanol + NAD ⇌ 2-Naphthaldehyde + NADH + H+ in the cytosol. Alcohol:Nad+ Oxidoreductase (EC 1.1.1.1), encoded by reh:H16_B1699 or sac:SACOL0135 or ene:ENT_01630 or sah:SaurJH1_0643.
- 1-Naphthalenemethanol + NAD ⇌ 1-Naphthaldehyde + NADH + H+ in the cytosol. 1-Hydroxymethylnaphthalene:Nad+ Oxidoreductase (EC 1.1.1.1), encoded by reh:H16_B1699 or sac:SACOL0135 or ene:ENT_01630 or sah:SaurJH1_0643.

Retinol metabolism
- Retinol + NAD ⇌ Retinal + NADH + H+ in the cytosol. Retinol Dehydrogenase (EC 1.1.1.1, 1.1.1.105), encoded by reh:H16_B1699 or ene:ENT_01630 or sah:SaurJH1_0643.

pyruvate fermentation to acetate and lactate I
- NAD + CoA + Pyruvate ⇌ NADH + CO2 + Acetyl-CoA in the cytosol. Pyruvate Dehydrogenase (EC 1.2.1.-, 1.2.1.M10, 1.2.4.1), encoded by sau:SA0943-1 or sam:MW1471 or sao:SAOUHSC_01043 or sau:SA0944 or sam:MW0978.

Carbon fixation pathways in prokaryotes
- Propionyl-CoA + NADP ⇌ Acrylyl-CoA + NADPH + H+ in the cytosol. Propanoyl-Coa:Nadp+ 2-Oxidoreductase, Nucleus (EC 1.3.1.-, 1.3.1.84), encoded by sam:MW2291.

superpathway of seleno-compound metabolism
- Selenide + O-Acetyl-L-serine ⇌ Selenocysteine + Acetate in the cytosol. O3-Acetyl-L-serine acetate-lyase (adding hydrogen sulfide) (EC 2.5.1.47), encoded by carc:NY10_1407 or sesp:BN6_39490 or sau:SA0471.

Arachidonic acid metabolism
- 15(S)-HPETE + 2 GSH → 15(S)-HETE + H2O + Oxidized glutathione in the cytosol. Glutathione: 15-HPETE oxidoreductase (EC 1.11.1.9), encoded by sau:SA2414 or sau:SA1146.
- 5(S)-HPETE + 2 GSH → 5-HETE + H2O + Oxidized glutathione in the cytosol. Glutathione: 5-HPETE oxidoreductase (EC 1.11.1.9), encoded by sau:SA2414 or sau:SA1146.

superpathway of cytosolic glycolysis (plants), pyruvate dehydrogenase and TCA cycle
- NAD + CoA + 2-Oxoglutarate ⇌ NADH + CO2 + Succinyl-CoA in the cytosol. 2-Oxoglutarate dehydrogenase complex (EC 1.2.1.M9, 1.2.4.2, 1.8.1.4), encoded by sam:MW1471 or sao:SAOUHSC_01043 or sas:SAS1356 or sam:MW1302.

glycerol degradation V
- Glycerone + Phosphoenolpyruvate → Pyruvate + Glycerone-phosphate in the cytosol. Phosphoenolpyruvate:glycerone phosphotransferase (EC 2.7.1.121), encoded by cai:Caci_1098 or sav:SAV0652 or sac:SACOL0708 or cale:FDN13_06220 or sah:SaurJH1_0688.

Carbon fixation in photosynthetic organisms
- D-fructose-6-phosphate + Glyceraldehyde3-phosphate ⇌ D-Xylulose5-phosphate + D-Erythrose4-phosphate in the cytosol. Transketolase, Putative (EC 2.2.1.1), encoded by sau:SA1177 or apv:Apar_0129.
- Glycerone-phosphate + D-Erythrose4-phosphate ⇌ Sedoheptulose 1,7-bisphosphate in the cytosol. Sedoheptulose 1,7-Bisphosphate D-Glyceraldehyde-3-Phosphate-Lyase (EC 4.1.2.-, 4.1.2.13), encoded by sau:SA1927 or sac:SACOL2622.

N-Glycan biosynthesis
- Dolichyl phosphate + UDP-glucose + H+ ⇌ Dolichyl beta-D-glucosyl phosphate + UDP in the cytosol. Dolichyl-phosphate beta-glucosyltransferase (EC 2.4.1.117), encoded by asoc:CB4_04185.

Biosynthesis of ansamycins
- Aminofructose 6-phosphate + ribose-5-phosphate ⇌ Iminoerythrose 4-phosphate + Sedoheptulose7-phosphate in the cytosol. 1-deoxy-1-imino-D-erythrose 4-phosphate synthase (EC 2.2.1.1), encoded by sau:SA1177 or apv:Apar_0129.

Caprolactam degradation
- 2-Oxepanone + H2O → 6-Hydroxyhexanoate + H+ in the cytosol. epsilon-Caprolactone lactonohydrolase (EC 3.1.1.-, 3.1.1.17), encoded by brev:E7T10_04630 or lyg:C1N55_02070 or lmoi:VV02_16325 or seq:SZO_15360 or lmoi:VV02_08280.
- N-Cyclohexylformamide + H+ ⇌ Cyclohexyl isocyanide + H2O in the cytosol. N-cyclohexylformamide hydro-lyase (EC 4.2.1.103), encoded by bdf:WI26_18185.

molybdenum cofactor biosynthesis
- Molybdopterin + ATP ⇌ 5'-O-{[({[(5aR,8R,9aR)-2-amino-4-oxo-6-sulfanyl-7-sulfido-3,5,5a,8,9a,10-hexahydro-4H-pyrano[3,2-g]pteridin-8-yl]methoxy}phosphinato)oxy]phosphinato}adenosine + PPi in the cytosol. ATP:molybdopterin adenylyltransferase (EC 2.7.7.75), encoded by sam:MW2193.
- Molybdate + 5'-O-{[({[(5aR,8R,9aR)-2-amino-4-oxo-6-sulfanyl-7-sulfido-3,5,5a,8,9a,10-hexahydro-4H-pyrano[3,2-g]pteridin-8-yl]methoxy}phosphinato)oxy]phosphinato}adenosine + H+ ⇌ Mo-molybdopterin + H2O + AMP in the cytosol. Adenylyl-Molybdopterin:Molybdate Molybdate Transferase (Amp-Forming) (EC 2.10.1.1), encoded by aai:AARI_04680 or sac:SACOL2266 or iva:Isova_2221.

Aminoacyl-tRNA biosynthesis
- Glu-tRNA(Gln) + H2O + ATP + L-Glutamine ⇌ Gln-tRNA(Gln) + ADP + Phosphate + L-Glutamate + H+ in the cytosol. Glu-Trna(Gln):L-Glutamine Amido-Ligase(Adp-Forming) (EC 6.3.5.7), encoded by sau:SA1715 or sac:SACOL1961 or sau:SA1717.
- Asn-tRNA(Asn) + ADP + Phosphate + L-Glutamate + 2 H+ ⇌ Asp-tRNA(Asn) + H2O + ATP + L-Glutamine in the cytosol. Asp-tRNA(Asn):L-glutamine amido-ligase (ADP-forming) (EC 6.3.5.6), encoded by sau:SA1715 or sac:SACOL1961 or sau:SA1717.

fatty acid beta-oxidation II (peroxisome)
- Hexanoyl-CoA + O2 → (2E)-Hexenoyl-CoA + H2O2 in the cytosol. Acyl-Coa Oxidase (EC 1.3.3.6), encoded by csh:Closa_3930.

Synthesis and degradation of ketone bodies
- H2O + Acetyl-CoA + Acetoacetyl-CoA → HMG-CoA + CoA + H+ in the cytosol. Hydroxymethylglutaryl Coa Synthase, Mitochondrial (EC 2.3.3.10, 4.1.3.5), encoded by sau:SA2334.

Lipoic acid metabolism
- (R)-Lipoic acid + ATP → PPi + Lipoyl-AMP in the cytosol. ATP:lipoate adenylyltransferase (EC 2.7.7.63), encoded by sac:SACOL0398 or sam:MW0908 or elm:ELI_1701 or chy:CHY_0495.
- Lipoyl-AMP + Apoprotein ⇌ Protein N6-(lipoyl)lysine + AMP + 2 H+ in the cytosol. rxn07585 (EC 2.7.7.63), encoded by sac:SACOL0398 or sam:MW0908 or elm:ELI_1701 or chy:CHY_0495.

unsaturated, even numbered fatty acid beta-oxidation
- 3-Hydroxybutanoyl-CoA ⇌ H2O + Crotonyl-CoA in the cytosol. Atech2 (EC 4.2.1.119, 4.2.1.17, 4.2.1.55), encoded by dex:HWD60_13890.

Penicillin and cephalosporin biosynthesis
- L-Valine + H2O + 3 ATP + L-Cysteine + L-2-Aminoadipate → ACV + 3 PPi + 3 AMP + 6 H+ in the cytosol. N-(5-Amino-5-Carboxypentanoyl)-L-Cysteinyl-D-Valine Synthase (EC 6.3.2.26), encoded by amyy:YIM_39185.

Phenylpropanoid biosynthesis
- beta-D-Glucosyl-2-coumarinate + H2O ⇌ 2-Coumarinate + beta-D-Glucose in the cytosol. Beta-D-Glucosyl-2-Coumarinate Glucohydrolase (EC 3.2.1.21), encoded by mfol:DXT68_14260.
- 5-Hydroxyferuloyl-CoA + S-Adenosyl-L-methionine ⇌ Sinapoyl-CoA + S-Adenosyl-homocysteine + H+ in the cytosol. S-Adenosyl-L-Methionine:Caffeoyl-Coa 3-O-Methyltransferase (EC 2.1.1.104), encoded by bce:BC4378.

beta-alanine biosynthesis II
- ATP + CoA + Propionate → PPi + AMP + H+ + Propionyl-CoA in the cytosol. Propionate--Coa Ligase (EC 6.2.1.1, 6.2.1.17), encoded by lok:Loa_02491 or sae:NWMN_2506 or sax:USA300HOU_1722.

Sphingolipid metabolism
- Sulfatide + H2O ⇌ Cerebroside + Sulfate + H+ in the cytosol. Sulfatide sulfohydrolase (EC 3.1.6.1, 3.1.6.8), encoded by vir:X953_15095.
- Cerebroside + 5-acetamido-3,5-dideoxy-D-glycero-beta-D-galacto-non-2-ulopyranosonate ⇌ GM4 + H2O in the cytosol. Acylneuraminyl hydrolase (EC 3.2.1.18), encoded by smb:smi_0601.

Steroid hormone biosynthesis
- Estrone 3-sulfate + H2O → Estrone + Sulfate + H+ in the cytosol. Estrone 3-sulfate sulfohydrolase (EC 3.1.6.1, 3.1.6.2), encoded by vir:X953_15095.

ribose phosphorylation
- Ribose ⇌ beta-D-Ribofuranose in the cytosol. D-Ribose Pyranase (EC 5.-.-.-, 5.4.99.-, 5.4.99.62), encoded by sau:SA0259.

Steroid biosynthesis
- 2 Farnesyldiphosphate → PPi + H+ + Presqualene diphosphate in the cytosol. Farnesyl-diphosphate:farnesyl-diphosphate farnesyltransferase (EC 2.5.1.-, 2.5.1.103, 2.5.1.21), encoded by sam:MW2483.

Lipopolysaccharide biosynthesis
- KDO + CTP → CMP-KDO + PPi + H+ in the cytosol. CTP:3-deoxy-D-manno-octulosonate cytidylyltransferase (EC 2.7.7.38), encoded by lyj:FKV23_08795.
- UDP-2,3-bis(3-hydroxytetradecanoyl)glucosamine + Lipid X ⇌ Lipid A disaccharide + UDP in the cytosol. Udp-2,3-Bis(3-Hydroxytetradecanoyl)Glucosamine:2,3-Bis-(3-Hydroxytetradecanoyl)-Alpha-D-Glucosaminyl-1-Phosphate 2,3-Bis(3-Hydroxytetradecanoyl)-Glucosaminyltransferase (EC 2.4.1.182), encoded by bacc:BRDCF_p905.

C5-Branched dibasic acid metabolism
- Itaconate + ATP + CoA ⇌ Itaconyl-CoA + ADP + Phosphate in the cytosol. Itaconate--CoA ligase (ADP-forming) (EC 6.2.1.5), encoded by sau:SA1088 or sau:SA1089.

Biosynthesis of unsaturated fatty acids
- 3-Oxostearoyl-CoA + NADPH + H+ ⇌ 3-Hydroxystearoyl-CoA + NADP in the cytosol. rxn07573 (EC 1.1.1.-), encoded by dte:Dester_1016 or orh:Ornrh_2321 or sac:SACOL1245 or sac:SACOL1299.

enterobacterial common antigen biosynthesis
- UDP-N-acetylglucosamine + Undecaprenylphosphate ⇌ Undecaprenyl diphospho N-acetyl-glucosamine + UMP in the cytosol. Udp-N-Acetyl-D-Glucosamine:Undecaprenyl-Phosphate N-Acetyl-D-Glucosamine Phosphotransferase (EC 2.7.8.33), encoded by sam:MW0709.

Lysine degradation
- D-Lysine + 2-Oxo acid ⇌ 2-Oxo-6-aminocaproate + D-Amino acid in the cytosol. D-Lysine:2-oxocarboxylate aminotransferase (EC 2.6.1.21), encoded by sac:SACOL1800.

4-hydroxyphenylacetate degradation
- 4-Hydroxy-2-ketopimelate ⇌ Pyruvate + 4-Oxobutanoate in the cytosol. 4-Hydroxy-2-Oxo-Heptandioate Succinate Semialdehyde-Lyase (Pyruvate-Forming) (EC 4.1.2.-, 4.1.2.52), encoded by pol:Bpro_4781.

superpathway of (Kdo)2-lipid A biosynthesis
- D-Ribulose5-phosphate ⇌ D-Arabinose5-phosphate in the cytosol. D-Arabinose-5-Phosphate Aldose-Ketose-Isomerase (EC 5.3.1.13), encoded by sgy:Sgly_1598.

Geraniol degradation
- 5-Methyl-3-oxo-4-hexenoyl-CoA + CoA ⇌ Acetyl-CoA + Dimethylacryloyl-CoA in the cytosol. 3-methylcrotonyl-CoA:acetyl-CoA C-acyltransferase (EC 2.3.1.-, 2.3.1.16), encoded by sao:SAOUHSC_00195.
- 7-Methyl-3-oxo-6-octenoyl-CoA + CoA ⇌ 5-Methylhex-4-enoyl-CoA + Acetyl-CoA in the cytosol. 7-methyl-3-oxo-6-octenoyl-CoA:acetyl-CoA C-acyltransferase (EC 2.3.1.-, 2.3.1.16), encoded by sao:SAOUHSC_00195.

Ethylbenzene degradation
- Benzoyl acetyl-CoA + CoA ⇌ Benzoyl-CoA + Acetyl-CoA in the cytosol. R05506 (EC 2.3.1.-, 2.3.1.16), encoded by sao:SAOUHSC_00195.

Ether lipid metabolism
- Plasmenylethanolamine + H2O ⇌ 2-Acyl-1-(1-alkenyl)-sn-glycero-3-phosphate + H+ + Aminoethanol in the cytosol. R07385 (EC 3.1.4.4), encoded by tbd:Tbd_1474.
- H2O + Plasmenylethanolamine ⇌ 1-Alkenyl-2-acylglycerol + H+ + Phosphoethanolamine in the cytosol. Plasmenylethanolamine ethanolamine phosphohydrolase (EC 3.1.4.3), encoded by suf:SARLGA251_18220.

base-degraded thiamine salvage
- NH3 + Toxopyrimidine → (4-amino-2-methylpyrimidin-5-yl)methanaminium + H2O + H+ in the cytosol. 4-amino-5-aminomethyl-2-methylpyrimidine aminohydrolase (EC 3.5.99.2), encoded by sau:SA1897.

Steroid degradation
- 1,4-Androstadiene-3,17-dione + NADH + O2 + H+ → 9alpha-Hydroxyandrosta-1,4-diene-3,17-dione + H2O + NAD in the cytosol. Androsta-1,4-Diene-3,17-Dione,Nadh:Oxygen Oxidoreductase (9Alpha-Hydroxylating) (EC 1.14.13.142), encoded by pve:UC34_06905.

citrate lyase activation
- ATP + Dephospho-CoA ⇌ 2'-(5''-triphosphoribosyl)-3'-dephospho-CoA + Adenine in the cytosol. Atp:3'-Dephospho-Coa 5-Triphosphoribosyltransferase (EC 2.4.2.52, 2.7.8.25), encoded by auh:AWM75_07060.

trehalose degradation I (low osmolarity)
- H2O + Trehalose 6-phosphate ⇌ beta-D-Glucose + beta-D-Glucose 6-phosphate in the cytosol. R06113 (EC 3.2.1.122, 3.2.1.93), encoded by sac:SACOL0517.

Phosphonate and phosphinate metabolism
- Demethylphosphinothricin + Acetyl-CoA ⇌ N-Adpt + CoA + H+ in the cytosol. acetyl-CoA:demethylphosphinothricin N-acetyltransferase (EC 2.3.1.-, 2.3.1.183), encoded by strc:AA958_19955.

Polyketide sugar unit biosynthesis
- dTDP-3-amino-3,4,6-trideoxy-alpha-D-glucose + 2 S-Adenosyl-L-methionine → dTDP-alpha-D-desosamine + 2 S-Adenosyl-homocysteine + 2 H+ in the cytosol. S-Adenosyl-L-Methionine:Dtdp-3-Amino-3,4,6-Trideoxy-Alpha-D-Glucopyranose 3-N,N-Dimethyltransferase (EC 2.1.1.234), encoded by ag:AAG13912.

superpathway of fatty acid biosynthesis II (plant)
- Palmitoyl-ACP + H+ + Malonyl-acyl-carrierprotein- → CO2 + ACP + 3-Oxostearoyl-[acp] in the cytosol. 3-oxoacyl-[acyl-carrier-protein] synthase (n-C18:0), no gene assigned.

rubber biosynthesis
- Isopentenyldiphosphate + Farnesyldiphosphate → trans,trans,cis-Geranylgeranyl diphosphate + PPi + H+ in the cytosol. Farnesyl Diphosphate:Isopentenyl Diphosphate Farnesyl Cistransferase (EC 2.5.1.-), no gene assigned.

iron reduction and absorption
- 2 Fe2+ [extracellular] → 2 Fe2+ [cytosol]. RXN-9458.ce, no gene assigned.

L-lysine biosynthesis I
- Pyruvate + L-Aspartate4-semialdehyde → Dihydrodipicolinate + 2 H2O + H+ in the cytosol. L-Aspartate-4-Semialdehyde Hydro-Lyase (Adding Pyruvate And Cyclizing) (EC 4.2.1.52), no gene assigned.

thiazole biosynthesis III (eukaryotes)
- NAD + Glycine + L-Cysteine → 2-carboxylate-4-methyl-5-beta-(ethyl adenosine 5-diphosphate) thiazole + 3 H2O + L-Alanine + Nicotinamide in the cytosol. Rxnqt-4300.C, no gene assigned.
- H2O + 2-carboxylate-4-methyl-5-beta-(ethyl adenosine 5-diphosphate) thiazole → CO2 + AMP + H+ + 4-Methyl-5--2-phosphoethyl-thiazole in the cytosol. Rxnqt-4301.C, no gene assigned.

poly(ribitol phosphate) wall teichoic acid biosynthesis I (B. subtilis)
- Undecaprenyl diphospho N-acetyl-glucosamine + UDP-N-acetyl-D-mannosamine → N-Acetyl-beta-D-mannosaminyl-1,4-N-acetyl-D- glucosaminyldiphosphoundecaprenol + UDP in the cytosol. Udp-N-Acetyl-D-Mannosamine:N-Acetyl-Beta-D-Glucosaminyldiphosphoundecaprenol Beta-1,4-N-Acetylmannosaminyltransferase (EC 2.4.1.187), no gene assigned.

superpathway of phospholipid biosynthesis I (bacteria)
- Glycerol-3-phosphate + strcoa → CoA + 1-octadecanoyl-sn-glycerol 3-phosphate in the cytosol. Acyl-Coa:Sn-Glycerol-3-Phosphate 1-O-Acyltransferase (EC 2.3.1.15), no gene assigned.